Cysteine and methionine metabolism - Corynebacterium glutamicum B253
KEGG pathway cgx00270
Organism: Corynebacterium glutamicum B253 (Prokaryotes > Bacteria > Actinomycetota > Corynebacterium)
Projected from a reference pathway through KEGG orthologs, so not all of it need apply to this organism.
Class: Metabolism > Amino acid metabolism

## Cysteine biosynthesis, serine => cysteine (module M00021, complete in this genome)
1) L-Serine <=> O-Acetyl-L-serine. L-Serine + Acetyl-CoA <=> O-Acetyl-L-serine + CoA (R00586, EC 2.3.1.30). Catalysed by serine O-acetyltransferase: SB89_12025.
2) O-Acetyl-L-serine + Hydrogen sulfide => L-Cysteine. O-Acetyl-L-serine + Hydrogen sulfide <=> L-Cysteine + Acetate (R00897, EC 2.5.1.47). Catalysed by cysteine synthase: SB89_12020.

## Methionine biosynthesis, aspartate => homoserine => methionine (module M00017, partly present)
1) L-Aspartate => 4-Phospho-L-aspartate. ATP + L-Aspartate <=> ADP + 4-Phospho-L-aspartate (R00480, EC 2.7.2.4). Catalysed by aspartate kinase: SB89_01370.
2) 4-Phospho-L-aspartate => L-Aspartate 4-semialdehyde. L-Aspartate 4-semialdehyde + Orthophosphate + NADP+ <=> 4-Phospho-L-aspartate + NADPH + H+ (R02291, EC 1.2.1.11). Catalysed by aspartate-semialdehyde dehydrogenase: SB89_01375.
3) L-Aspartate 4-semialdehyde <=> L-Homoserine. Reaction R01773 or R01775. No gene is listed for this step.
4) L-Homoserine <=> O-Succinyl-L-homoserine. Succinyl-CoA + L-Homoserine <=> CoA + O-Succinyl-L-homoserine (R01777, EC 2.3.1.46). Catalysed by homoserine O-acetyltransferase/O-succinyltransferase: SB89_03465, SB89_04445.
5) O-Succinyl-L-homoserine => L-Cystathionine. O-Succinyl-L-homoserine + L-Cysteine <=> L-Cystathionine + Succinate (R03260, EC 2.5.1.48). Catalysed by cystathionine gamma-synthase: SB89_11355.
6) From the product of step 3: L-Homoserine => O-Phospho-L-homoserine. ATP + L-Homoserine <=> ADP + O-Phospho-L-homoserine (R01771, EC 2.7.1.39). Catalysed by homoserine kinase: SB89_06160.
7) O-Phospho-L-homoserine => L-Cystathionine. Reaction R13363. No gene is listed for this step.
8) L-Cystathionine => L-Homocysteine. L-Cystathionine + H2O <=> L-Homocysteine + Ammonia + Pyruvate (R01286, EC 4.4.1.13). Catalysed by cysteine-S-conjugate beta-lyase: SB89_10705.
9) L-Homocysteine => L-Methionine. 5-Methyltetrahydrofolate + L-Homocysteine <=> Tetrahydrofolate + L-Methionine (R00946, EC 2.1.1.13). Catalysed by 5-methyltetrahydrofolate--homocysteine methyltransferase: SB89_07775. Alternatively: 5-Methyltetrahydropteroyltri-L-glutamate + L-Homocysteine <=> Tetrahydropteroyltri-L-glutamate + L-Methionine (R04405, EC 2.1.1.14). Catalysed by 5-methyltetrahydropteroyltriglutamate--homocysteine methyltransferase: SB89_09740, SB89_05925.

## Methionine degradation (module M00035, partly present)
1) L-Methionine => S-Adenosyl-L-methionine. Orthophosphate + Diphosphate + S-Adenosyl-L-methionine <=> ATP + L-Methionine + H2O (R00177, EC 2.5.1.6). Catalysed by S-adenosylmethionine synthetase: SB89_08220.
2) S-Adenosyl-L-methionine => S-Adenosyl-L-homocysteine. S-Adenosyl-L-methionine + DNA cytosine <=> S-Adenosyl-L-homocysteine + 5-Methylcytosine in DNA (R04858, EC 2.1.1.37). Catalysed by DNA (cytosine-5)-methyltransferase 1: SB89_06025.
3) S-Adenosyl-L-homocysteine => L-Homocysteine. S-Adenosyl-L-homocysteine + H2O <=> Adenosine + L-Homocysteine (R00192, EC 3.13.2.1). Catalysed by adenosylhomocysteinase: SB89_03935.
4) L-Serine + L-Homocysteine => L-Cystathionine. Reaction R01290. No gene is listed for this step.

## Further reactions
  S-Adenosylmethioninamine => 5'-Methylthioadenosine. S-Adenosylmethioninamine + Putrescine <=> 5'-Methylthioadenosine + Spermidine (R01920, EC 2.5.1.16). Catalysed by spermidine synthase: SB89_12730.
  5'-Methylthioadenosine => 5-Methylthio-D-ribose. 5'-Methylthioadenosine + H2O <=> Adenine + 5-Methylthio-D-ribose (R01401, EC 3.2.2.9). Catalysed by adenosylhomocysteine nucleosidase: SB89_13190.
  5'-Methylthioadenosine => S-Methyl-5-thio-D-ribose 1-phosphate. 5'-Methylthioadenosine + Orthophosphate <=> Adenine + S-Methyl-5-thio-D-ribose 1-phosphate (R01402, EC 2.4.2.28). Catalysed by purine-nucleoside/S-methyl-5'-thioadenosine phosphorylase / adenosine deaminase: SB89_09845.
  S-Adenosyl-L-homocysteine => S-Ribosyl-L-homocysteine. S-Adenosyl-L-homocysteine + H2O <=> S-Ribosyl-L-homocysteine + Adenine (R00194, EC 3.2.2.9). Catalysed by adenosylhomocysteine nucleosidase: SB89_13190.
  Methanethiol => L-Methionine. O-Acetyl-L-homoserine + Methanethiol <=> L-Methionine + Acetate (R00651, EC 2.5.1.49). Catalysed by O-acetylhomoserine (thiol)-lyase: SB89_03470.
  L-Homoserine => O-Acetyl-L-homoserine. Acetyl-CoA + L-Homoserine <=> CoA + O-Acetyl-L-homoserine (R01776, EC 2.3.1.31). Catalysed by homoserine O-acetyltransferase/O-succinyltransferase: SB89_03465, SB89_04445.
  O-Acetyl-L-homoserine => L-Homocysteine. O-Acetyl-L-homoserine + Hydrogen sulfide <=> L-Homocysteine + Acetate (R01287, EC 2.5.1.49). Catalysed by O-acetylhomoserine (thiol)-lyase: SB89_03470.
  O-Acetyl-L-homoserine => L-Homocysteine. O-Acetyl-L-homoserine + Thiosulfate + Thioredoxin + H+ <=> L-Homocysteine + Sulfite + Thioredoxin disulfide + Acetate (R02026). Catalysed by cystathionine gamma-synthase: SB89_11355; O-acetylhomoserine (thiol)-lyase: SB89_03470.
  O-Acetyl-L-homoserine => L-Cystathionine. O-Acetyl-L-homoserine + L-Cysteine <=> L-Cystathionine + Acetate (R03217, EC 2.5.1.48). Catalysed by cystathionine gamma-synthase: SB89_11355.
  O-Succinyl-L-homoserine => 2-Oxobutanoate. O-Succinyl-L-homoserine + H2O <=> 2-Oxobutanoate + Succinate + Ammonia (R00999, EC 2.5.1.48). Catalysed by cystathionine gamma-synthase: SB89_11355.
  2-Oxobutanoate <=> (S)-2-Aminobutanoate. (S)-2-Aminobutanoate + 2-Oxoglutarate <=> 2-Oxobutanoate + L-Glutamate (R10991, EC 2.6.1.42). Catalysed by branched-chain amino acid aminotransferase: SB89_10090.
  O-Succinyl-L-homoserine => L-Homocysteine. O-Succinyl-L-homoserine + Hydrogen sulfide <=> L-Homocysteine + Succinate (R01288, EC 2.5.1.48). Catalysed by cystathionine gamma-synthase: SB89_11355.
  L-Cysteine <=> Pyruvate. L-Cysteine + H2O <=> Hydrogen sulfide + Pyruvate + Ammonia (R00782, EC 4.4.1.13). Catalysed by cysteine-S-conjugate beta-lyase: SB89_10705.
  Mercaptopyruvate => 3-Mercaptolactate. 3-Mercaptolactate + NAD+ <=> Mercaptopyruvate + NADH + H+ (R03104, EC 1.1.1.27). Catalysed by L-lactate dehydrogenase: ldh (SB89_13725).
  Mercaptopyruvate => Pyruvate. Mercaptopyruvate + Thioredoxin <=> Hydrogen sulfide + Pyruvate + Thioredoxin disulfide (R03105, EC 2.8.1.2). Catalysed by thiosulfate/3-mercaptopyruvate sulfurtransferase: SB89_03700, SB89_07350, SB89_13060.
  L-Cystine => Thiocysteine. L-Cystine + H2O <=> Pyruvate + Ammonia + Thiocysteine (R02408, EC 4.4.1.13). Catalysed by cysteine-S-conjugate beta-lyase: SB89_10705.
  L-Serine => Dehydroalanine. L-Serine <=> Dehydroalanine + H2O (R00590, EC 4.3.1.17). Catalysed by L-serine dehydratase: SB89_08425.
  O-Phospho-L-serine <=> 3-Phosphonooxypyruvate. O-Phospho-L-serine + 2-Oxoglutarate <=> 3-Phosphonooxypyruvate + L-Glutamate (R04173, EC 2.6.1.52). Catalysed by phosphoserine aminotransferase: SB89_04390.
  3-Phosphonooxypyruvate <=> 3-Phospho-D-glycerate. 3-Phospho-D-glycerate + NAD+ <=> 3-Phosphonooxypyruvate + NADH + H+ (R01513, EC 1.1.1.95). Catalysed by D-3-phosphoglycerate dehydrogenase / 2-oxoglutarate reductase: SB89_06650.
  O-Phospho-L-serine => L-Cysteine. O-Phospho-L-serine + Hydrogen sulfide <=> L-Cysteine + Orthophosphate (R07274, EC 2.5.1.47). Catalysed by cysteine synthase: SB89_12020.
  (2R)-3-Sulfolactate <=> 3-Sulfopyruvate. (2R)-3-Sulfolactate + NAD+ <=> 3-Sulfopyruvate + NADH + H+ (R07136, EC 1.1.1.37). Catalysed by malate dehydrogenase: SB89_11050.

## Modules complete in this genome
  Cysteine biosynthesis, serine => cysteine (M00021)
